A KEGG organism pathway
Organism: Pseudomonas hamedanensis (Prokaryotes > Bacteria > other Gammaproteobacteria > Pseudomonas)
Genes are placed on KEGG's reference pathway by orthology. The organism may not use every step.
Only part of this genome's gene assignments is listed here.

## Reaction sequence 1
1. Nitrate => Nitrite. Nitrite + Acceptor + H2O <=> Nitrate + Reduced acceptor (R00798, EC 1.7.99.-). Catalysed by assimilatory nitrate reductase catalytic subunit: HU739_008680.
2. Nitrite => Ammonia. Ammonia + 3 NAD+ + 2 H2O <=> Nitrite + 3 NADH + 3 H+ (R00787, EC 1.7.1.4). Catalysed by nitrite reductase [NAD(P)H] small subunit: nirD (HU739_008675); nitrite reductase [NAD(P)H] large subunit: nirB (HU739_008670). Alternatively: Ammonia + 3 NADP+ + 2 H2O <=> Nitrite + 3 NADPH + 3 H+ (R00789, EC 1.7.1.4). Catalysed by nitrite reductase [NAD(P)H] small subunit: nirD; nitrite reductase [NAD(P)H] large subunit: nirB.

This pathway is Nitrogen cycle - Pseudomonas hamedanensis.
KEGG pathway phv01310
Class: Pathway map

This map is essentially the same as map00910 Nitrogen metabolism, but an emphasis here is how chemical compounds are transformed as a biogeochemical cycle and how different microorganisms are involved in specific transformation processes represented by KEGG module M numbers. They include: nitrogen fixation of converting atmospheric nitrogen to ammonia by diazotrophs, such as Rhizobium and Klebsiella, nitrification or oxidation of ammonia to nitrite and nitrate by denitrifying bacteria, such as Nitrosospira, denitrification or reduction of nitrate ultimately to molecular nitrogen by denitrifying bacteria, such as Pseudomonas, dissimilatory nitrate reduction from nitrate to ammonia by many bacteria including Enterobacteria, and annamox or anaerobic ammonium oxidation for conversion of nitrite and ammonium ion directly to molecular nitrogen by certain Planctomycetota. In the nitrogen cycle, eukaryotes are involved only in the energy-consuming assimilatory nitrate reduction. More details of organism groups responsible for each transformation step can be viewed from Taxonomy mapping.

## Modules complete in this genome
Assimilatory nitrate reduction, nitrate => ammonia (M00531)
